Valine, leucine and isoleucine biosynthesis - Bacillus subtilis subsp. subtilis BSP1
KEGG pathway bsl00290
Organism: Bacillus subtilis subsp. subtilis BSP1 (Prokaryotes > Bacteria > Bacilli > Bacillus)
Projected from a reference pathway through KEGG orthologs, so not all of it need apply to this organism.
Class: Metabolism > Amino acid metabolism

Valine/isoleucine biosynthesis, pyruvate => valine / 2-oxobutanoate => isoleucine (module M00019, complete in this genome)
Step 1: Pyruvate => (S)-2-Acetolactate. (S)-2-Acetolactate + CO2 <=> 2 Pyruvate (R00226, EC 2.2.1.6). Catalysed by acetolactate synthase I/II/III large subunit: A7A1_1116, A7A1_1590; acetolactate synthase I/III small subunit: A7A1_1591.
Step 2: (S)-2-Acetolactate <=> 3-Hydroxy-3-methyl-2-oxobutanoic acid (R05071, EC 1.1.1.86). Catalysed by ketol-acid reductoisomerase: A7A1_1592.
Step 3: 3-Hydroxy-3-methyl-2-oxobutanoic acid <=> (R)-2,3-Dihydroxy-3-methylbutanoate. (R)-2,3-Dihydroxy-3-methylbutanoate + NADP+ <=> 3-Hydroxy-3-methyl-2-oxobutanoic acid + NADPH + H+ (R04440, EC 1.1.1.86). Catalysed by ketol-acid reductoisomerase: A7A1_1592.
* Alternative to steps 2-3: (S)-2-Acetolactate => (R)-2,3-Dihydroxy-3-methylbutanoate. (R)-2,3-Dihydroxy-3-methylbutanoate + NADP+ <=> (S)-2-Acetolactate + NADPH + H+ (R04439, EC 1.1.1.86). Catalysed by ketol-acid reductoisomerase: A7A1_1592.
Step 4: (R)-2,3-Dihydroxy-3-methylbutanoate => 3-Methyl-2-oxobutanoic acid. (R)-2,3-Dihydroxy-3-methylbutanoate <=> 3-Methyl-2-oxobutanoic acid + H2O (R04441, EC 4.2.1.9). Catalysed by dihydroxy-acid dehydratase: A7A1_2873.
Step 5: 3-Methyl-2-oxobutanoic acid => L-Valine. L-Valine + 2-Oxoglutarate <=> 3-Methyl-2-oxobutanoic acid + L-Glutamate (R01214, EC 2.6.1.42). Catalysed by branched-chain amino acid aminotransferase: A7A1_2072, A7A1_3243.
Step 6: New starting compound: 2-Oxobutanoate => (S)-2-Aceto-2-hydroxybutanoate. Pyruvate + 2-Oxobutanoate <=> (S)-2-Aceto-2-hydroxybutanoate + CO2 (R08648, EC 2.2.1.6). Catalysed by acetolactate synthase I/II/III large subunit: A7A1_1116, A7A1_1590; acetolactate synthase I/III small subunit: A7A1_1591.
Step 7: (S)-2-Aceto-2-hydroxybutanoate <=> (R)-3-Hydroxy-3-methyl-2-oxopentanoate (R05069, EC 1.1.1.86). Catalysed by ketol-acid reductoisomerase: A7A1_1592.
Step 8: (R)-3-Hydroxy-3-methyl-2-oxopentanoate <=> (R)-2,3-Dihydroxy-3-methylpentanoate. (R)-2,3-Dihydroxy-3-methylpentanoate + NADP+ <=> (R)-3-Hydroxy-3-methyl-2-oxopentanoate + NADPH + H+ (R05068, EC 1.1.1.86). Catalysed by ketol-acid reductoisomerase: A7A1_1592.
Step 9: (R)-2,3-Dihydroxy-3-methylpentanoate => (S)-3-Methyl-2-oxopentanoic acid. (R)-2,3-Dihydroxy-3-methylpentanoate <=> (S)-3-Methyl-2-oxopentanoic acid + H2O (R05070, EC 4.2.1.9). Catalysed by dihydroxy-acid dehydratase: A7A1_2873.
Step 10: (S)-3-Methyl-2-oxopentanoic acid => L-Isoleucine. L-Isoleucine + 2-Oxoglutarate <=> (S)-3-Methyl-2-oxopentanoic acid + L-Glutamate (R02199, EC 2.6.1.42). Catalysed by branched-chain amino acid aminotransferase: A7A1_2072, A7A1_3243.

Leucine biosynthesis, 2-oxoisovalerate => 2-oxoisocaproate (module M00432, complete in this genome)
Step 1: 3-Methyl-2-oxobutanoic acid + Acetyl-CoA => alpha-Isopropylmalate. alpha-Isopropylmalate + CoA <=> Acetyl-CoA + 3-Methyl-2-oxobutanoic acid + H2O (R01213, EC 2.3.3.13). Catalysed by 2-isopropylmalate synthase: A7A1_1593.
Step 2: alpha-Isopropylmalate <=> (2R,3S)-3-Isopropylmalate. alpha-Isopropylmalate <=> 2-Isopropylmaleate + H2O (R03968, EC 4.2.1.33). Catalysed by 3-isopropylmalate/(R)-2-methylmalate dehydratase large subunit: A7A1_0468; 3-isopropylmalate/(R)-2-methylmalate dehydratase small subunit: A7A1_0467. Then: (2R,3S)-3-Isopropylmalate <=> 2-Isopropylmaleate + H2O (R04001, EC 4.2.1.33). Catalysed by 3-isopropylmalate/(R)-2-methylmalate dehydratase large subunit: A7A1_0468; 3-isopropylmalate/(R)-2-methylmalate dehydratase small subunit: A7A1_0467.
Step 3: (2R,3S)-3-Isopropylmalate => 4-Methyl-2-oxopentanoate. (2R,3S)-3-Isopropylmalate + NAD+ <=> (2S)-2-Isopropyl-3-oxosuccinate + NADH + H+ (R04426, EC 1.1.1.85). Catalysed by 3-isopropylmalate dehydrogenase: A7A1_1594. Then: 4-Methyl-2-oxopentanoate + CO2 <=> (2S)-2-Isopropyl-3-oxosuccinate (R01652). Non-enzymatic.

Isoleucine biosynthesis, pyruvate => 2-oxobutanoate (module M00535, partly present)
Step 1: Pyruvate => (R)-2-Methylmalate. Reaction R07399. No gene is listed for this step.
Step 2: (R)-2-Methylmalate => 2-Methylmaleate. (R)-2-Methylmalate <=> 2-Methylmaleate + H2O (R03896, EC 4.2.1.35). Catalysed by 3-isopropylmalate/(R)-2-methylmalate dehydratase large subunit: A7A1_0468; 3-isopropylmalate/(R)-2-methylmalate dehydratase small subunit: A7A1_0467.
Step 3: 2-Methylmaleate => D-erythro-3-Methylmalate. 2-Methylmaleate + H2O <=> D-erythro-3-Methylmalate (R03898, EC 4.2.1.35). Catalysed by 3-isopropylmalate/(R)-2-methylmalate dehydratase large subunit: A7A1_0468; 3-isopropylmalate/(R)-2-methylmalate dehydratase small subunit: A7A1_0467.
Step 4: D-erythro-3-Methylmalate => 2-Oxobutanoate. 2-Oxobutanoate + CO2 + NADH + H+ <=> D-erythro-3-Methylmalate + NAD+ (R00994, EC 1.1.1.85). Catalysed by 3-isopropylmalate dehydrogenase: A7A1_1594.

Further reactions
* L-Threonine => 2-Oxobutanoate. L-Threonine <=> 2-Oxobutanoate + Ammonia (R00996, EC 4.3.1.19). Catalysed by threonine dehydratase: A7A1_2863.
* 3-Methyl-2-oxobutanoic acid => L-Valine. L-Valine + H2O + NAD+ <=> 3-Methyl-2-oxobutanoic acid + Ammonia + NADH + H+ (R01434, EC 1.4.1.9). Catalysed by leucine dehydrogenase: A7A1_3635.
* (S)-3-Methyl-2-oxopentanoic acid => L-Isoleucine. L-Isoleucine + NAD+ + H2O <=> (S)-3-Methyl-2-oxopentanoic acid + Ammonia + NADH + H+ (R02196, EC 1.4.1.9). Catalysed by leucine dehydrogenase: A7A1_3635.
* L-Leucine <=> 4-Methyl-2-oxopentanoate. L-Leucine + H2O + NAD+ <=> 4-Methyl-2-oxopentanoate + Ammonia + NADH + H+ (R01088, EC 1.4.1.9). Catalysed by leucine dehydrogenase: A7A1_3635.
* L-Leucine <=> 4-Methyl-2-oxopentanoate. L-Leucine + 2-Oxoglutarate <=> 4-Methyl-2-oxopentanoate + L-Glutamate (R01090, EC 2.6.1.42). Catalysed by branched-chain amino acid aminotransferase: A7A1_2072, A7A1_3243.

Compounds on the reference map, across all species
Pyruvate; Acetyl-CoA; 2-Oxobutanoate; L-Leucine; 3-Methyl-2-oxobutanoic acid; L-Valine; L-Threonine; 4-Methyl-2-oxopentanoate; L-Isoleucine; (S)-3-Methyl-2-oxopentanoic acid; 2-Methylmaleate; alpha-Isopropylmalate; (R)-2-Methylmalate; 2-Isopropylmaleate; 3-Hydroxy-3-methyl-2-oxobutanoic acid; (2S)-2-Isopropyl-3-oxosuccinate; (R)-2,3-Dihydroxy-3-methylbutanoate; (2R,3S)-3-Isopropylmalate; (S)-2-Aceto-2-hydroxybutanoate; (R)-2,3-Dihydroxy-3-methylpentanoate; (S)-2-Acetolactate; D-erythro-3-Methylmalate; (R)-3-Hydroxy-3-methyl-2-oxopentanoate

Modules complete in this genome
* Valine/isoleucine biosynthesis, pyruvate => valine / 2-oxobutanoate => isoleucine (M00019)
* Isoleucine biosynthesis, threonine => 2-oxobutanoate => isoleucine (M00570)
* Leucine biosynthesis, 2-oxoisovalerate => 2-oxoisocaproate (M00432)

Related pathways
* Glycine, serine and threonine metabolism; Valine, leucine and isoleucine degradation; Pyruvate metabolism
